One subsystem of KBase model GCF_000179915.2, a genome-scale metabolic model of Terriglobus saanensis SP1PR4: 6 reactions and 6 genes.
The model file names no subsystems; reactions are grouped by the subsystem or pathway that their identifiers have in BiGG, VMH, KEGG or MetaCyc, so a group may be only a fragment of its pathway.

reaction | equation | compartment | EC | gene rule | PMID
(S)-Lactaldehyde:NADP+ oxidoreductase | NADP + L-Lactaldehyde ⇌ NADPH + H+ + 2-Oxopropanal | cytosol | 1.1.1.283, 1.2.1.49 | ACIPR4_RS01755 | -
(S)-lactaldehyde:NAD+ oxidoreductase | H2O + NAD + L-Lactaldehyde ⇌ NADH + 2 H+ + L-Lactate | cytosol | 1.2.1.-, 1.2.1.21, 1.2.1.22 | ACIPR4_RS07340 | -
Acetyl phosphate phosphohydrolase | H2O + Acetylphosphate → Phosphate + Acetate + H+ | cytosol | 3.6.1.7 | ACIPR4_RS06255 | -
acetyl-CoA:glyoxylate C-acetyltransferase (thioester-hydrolysing, carboxymethyl-forming) | H2O + Acetyl-CoA + Glyoxalate → CoA + H+ + L-Malate | cytosol | 2.3.3.9, 4.1.3.2 | ACIPR4_RS08265 | -
(S)-Malate:(acceptor) oxidoreductase | FAD + H+ + L-Malate ⇌ Oxaloacetate + FADH2 | cytosol | 1.1.5.4 | ACIPR4_RS04990 | -
phosphate:oxaloacetate carboxy-lyase (adding phosphate;phosphoenolpyruvate-forming) | Phosphate + Oxaloacetate + H+ ⇌ H2O + CO2 + Phosphoenolpyruvate | cytosol | 4.1.1.31 | ACIPR4_RS16645 | -

Subsystem: Pyruvate metabolism